A KEGG organism pathway
Organism: Kangiella geojedonensis (Prokaryotes > Bacteria > other Gammaproteobacteria > Kangiella)
The steps and any description are KEGG's general ones. This genome's genes are matched to them by orthology.

Reaction sequence 1:
Step 1: D-Fructose 6-phosphate => D-Glucosamine 6-phosphate. L-Glutamine + D-Fructose 6-phosphate <=> L-Glutamate + D-Glucosamine 6-phosphate (R00768, EC 2.6.1.16). Catalysed by glutamine---fructose-6-phosphate transaminase (isomerizing): TQ33_2259.
Step 2: D-Glucosamine 6-phosphate => alpha-D-Glucosamine 1-phosphate. alpha-D-Glucosamine 1-phosphate <=> D-Glucosamine 6-phosphate (R02060, EC 5.4.2.10). Catalysed by phosphoglucosamine mutase: TQ33_0216.
Step 3: alpha-D-Glucosamine 1-phosphate => N-Acetyl-alpha-D-glucosamine 1-phosphate. Acetyl-CoA + alpha-D-Glucosamine 1-phosphate <=> CoA + N-Acetyl-alpha-D-glucosamine 1-phosphate (R05332, EC 2.3.1.157). Catalysed by bifunctional UDP-N-acetylglucosamine pyrophosphorylase / glucosamine-1-phosphate N-acetyltransferase: TQ33_2260.
Step 4: N-Acetyl-alpha-D-glucosamine 1-phosphate => UDP-N-acetyl-alpha-D-glucosamine. UTP + N-Acetyl-alpha-D-glucosamine 1-phosphate <=> Diphosphate + UDP-N-acetyl-alpha-D-glucosamine (R00416, EC 2.7.7.23). Catalysed by bifunctional UDP-N-acetylglucosamine pyrophosphorylase / glucosamine-1-phosphate N-acetyltransferase: TQ33_2260.
Step 5: UDP-N-acetyl-alpha-D-glucosamine => UDP-N-acetyl-3-(1-carboxyvinyl)-D-glucosamine. Phosphoenolpyruvate + UDP-N-acetyl-alpha-D-glucosamine <=> UDP-N-acetyl-3-(1-carboxyvinyl)-D-glucosamine + Orthophosphate (R00660, EC 2.5.1.7). Catalysed by UDP-N-acetylglucosamine 1-carboxyvinyltransferase: TQ33_1734.
Step 6: UDP-N-acetyl-3-(1-carboxyvinyl)-D-glucosamine => UDP-N-acetylmuramate. UDP-N-acetylmuramate + NAD+ <=> UDP-N-acetyl-3-(1-carboxyvinyl)-D-glucosamine + NADH + H+ (R03191, EC 1.3.1.98). Catalysed by UDP-N-acetylmuramate dehydrogenase: TQ33_1953. Alternatively: UDP-N-acetylmuramate + NADP+ <=> UDP-N-acetyl-3-(1-carboxyvinyl)-D-glucosamine + NADPH + H+ (R03192, EC 1.3.1.98). Catalysed by UDP-N-acetylmuramate dehydrogenase: TQ33_1953.

Reaction sequence 2:
Step 1: D-Ribulose 5-phosphate => D-Arabinose 5-phosphate. D-Arabinose 5-phosphate <=> D-Ribulose 5-phosphate (R01530, EC 5.3.1.13). Catalysed by arabinose-5-phosphate isomerase: TQ33_1737.
Step 2: D-Arabinose 5-phosphate => 3-Deoxy-D-manno-octulosonate 8-phosphate. 3-Deoxy-D-manno-octulosonate 8-phosphate + Orthophosphate <=> Phosphoenolpyruvate + D-Arabinose 5-phosphate + H2O (R03254, EC 2.5.1.55). Catalysed by 2-dehydro-3-deoxyphosphooctonate aldolase (KDO 8-P synthase): TQ33_1472.
Step 3: 3-Deoxy-D-manno-octulosonate 8-phosphate => 3-Deoxy-D-manno-octulosonate. 3-Deoxy-D-manno-octulosonate 8-phosphate + H2O <=> 3-Deoxy-D-manno-octulosonate + Orthophosphate (R03350, EC 3.1.3.45). Catalysed by 3-deoxy-D-manno-octulosonate 8-phosphate phosphatase (KDO 8-P phosphatase): TQ33_1738.
Step 4: 3-Deoxy-D-manno-octulosonate => CMP-3-deoxy-D-manno-octulosonate. CTP + 3-Deoxy-D-manno-octulosonate <=> Diphosphate + CMP-3-deoxy-D-manno-octulosonate (R03351, EC 2.7.7.38). Catalysed by 3-deoxy-manno-octulosonate cytidylyltransferase (CMP-KDO synthetase): TQ33_1102.

Reaction sequence 3:
Step 1: UDP-N-acetyl-alpha-D-glucosamine => UDP-2-acetamido-4-dehydro-2,6-dideoxyglucose. UDP-N-acetyl-alpha-D-glucosamine <=> UDP-2-acetamido-4-dehydro-2,6-dideoxyglucose + H2O (R10266, EC 4.2.1.135). Catalysed by UDP-N-acetylglucosamine 4,6-dehydratase: TQ33_1384.
Step 2: UDP-2-acetamido-4-dehydro-2,6-dideoxyglucose => UDP-2-acetamido-2,6-dideoxy-alpha-D-glucose. UDP-2-acetamido-4-dehydro-2,6-dideoxyglucose + NADPH + H+ <=> UDP-2-acetamido-2,6-dideoxy-alpha-D-glucose + NADP+ (R12556, EC 1.1.1.426). Catalysed by UDP-N-acetyl-alpha-D-quinovosamine dehydrogenase: TQ33_1389. Alternatively: UDP-2-acetamido-4-dehydro-2,6-dideoxyglucose + NADH + H+ <=> UDP-2-acetamido-2,6-dideoxy-alpha-D-glucose + NAD+ (R12760, EC 1.1.1.426). Catalysed by UDP-N-acetyl-alpha-D-quinovosamine dehydrogenase: TQ33_1389.

Reaction sequence 4 (genes listed for only part of it):
Step 1: Sedoheptulose 7-phosphate <=> D-glycero-beta-D-manno-Heptose 7-phosphate (R05645, EC 5.3.1.28). Catalysed by D-sedoheptulose 7-phosphate isomerase: TQ33_1716.
Step 2: D-glycero-beta-D-manno-Heptose 7-phosphate => D-glycero-beta-D-manno-Heptose 1,7-bisphosphate. ATP + D-glycero-beta-D-manno-Heptose 7-phosphate <=> ADP + D-glycero-beta-D-manno-Heptose 1,7-bisphosphate (R05646, EC 2.7.1.167). Catalysed by D-beta-D-heptose 7-phosphate kinase / D-beta-D-heptose 1-phosphate adenosyltransferase: TQ33_1831.
Step 3: D-glycero-beta-D-manno-Heptose 1,7-bisphosphate => D-glycero-beta-D-manno-Heptose 1-phosphate. D-glycero-beta-D-manno-Heptose 1,7-bisphosphate + H2O <=> D-glycero-beta-D-manno-Heptose 1-phosphate + Orthophosphate (R05647, EC 3.1.3.82). Catalysed by D-glycero-D-manno-heptose 1,7-bisphosphate phosphatase: TQ33_2179.
Step 4: D-glycero-beta-D-manno-Heptose 1-phosphate => ADP-D-glycero-beta-D-manno-heptose. ATP + D-glycero-beta-D-manno-Heptose 1-phosphate <=> Diphosphate + ADP-D-glycero-beta-D-manno-heptose (R05644, EC 2.7.7.70). Catalysed by D-beta-D-heptose 7-phosphate kinase / D-beta-D-heptose 1-phosphate adenosyltransferase: TQ33_1831.
Step 5: ADP-D-glycero-beta-D-manno-heptose => ADP-L-glycero-beta-D-manno-heptose. Reaction R05176. No gene is listed for this step.

Reaction sequence 5 (genes listed for only part of it):
Step 1: UDP-N-acetyl-alpha-D-glucosamine => UDP-2-acetamido-2,6-dideoxy-beta-L-arabino-hexos-4-ulose. UDP-N-acetyl-alpha-D-glucosamine <=> UDP-2-acetamido-2,6-dideoxy-beta-L-arabino-hexos-4-ulose + H2O (R09697, EC 4.2.1.115). Catalysed by UDP-N-acetylglucosamine 4,6-dehydratase: TQ33_1405.
Step 2: UDP-2-acetamido-2,6-dideoxy-beta-L-arabino-hexos-4-ulose => UDP-4-amino-4,6-dideoxy-N-acetyl-beta-L-altrosamine. Reaction R09825. No gene is listed for this step.
Step 3: UDP-4-amino-4,6-dideoxy-N-acetyl-beta-L-altrosamine => UDP-2,4-bis(acetamido)-2,4,6-trideoxy-beta-L-altropyranose. Reaction R09842. No gene is listed for this step.
Step 4: UDP-2,4-bis(acetamido)-2,4,6-trideoxy-beta-L-altropyranose => 2,4-Bis(acetamido)-2,4,6-trideoxy-beta-L-altropyranose. UDP-2,4-bis(acetamido)-2,4,6-trideoxy-beta-L-altropyranose + H2O <=> 2,4-Bis(acetamido)-2,4,6-trideoxy-beta-L-altropyranose + UDP (R09834, EC 3.6.1.57). Catalysed by UDP-2,4-diacetamido-2,4,6-trideoxy-beta-L-altropyranose hydrolase: TQ33_1402.
Step 5: 2,4-Bis(acetamido)-2,4,6-trideoxy-beta-L-altropyranose => Pseudaminic acid. Reaction R09841. No gene is listed for this step.
Step 6: Pseudaminic acid => CMP-pseudaminic acid. Pseudaminic acid + CTP <=> CMP-pseudaminic acid + Diphosphate (R09843, EC 2.7.7.81). Catalysed by pseudaminic acid cytidylyltransferase: TQ33_1403.

Reaction sequence 6 (genes listed for only part of it):
Step 1: 1,6-Anhydro-N-acetyl-beta-muramate => N-Acetylmuramic acid 6-phosphate. ATP + 1,6-Anhydro-N-acetyl-beta-muramate + H2O <=> ADP + N-Acetylmuramic acid 6-phosphate (R12755, EC 2.7.1.170). Catalysed by anhydro-N-acetylmuramic acid kinase: TQ33_1963.
Step 2: N-Acetylmuramic acid 6-phosphate => N-Acetylmuramate. N-Acetylmuramic acid 6-phosphate + H2O <=> N-Acetylmuramate + Orthophosphate (R11785, EC 3.1.3.105). Catalysed by N-acetyl-D-muramate 6-phosphate phosphatase: TQ33_1435.
Step 3: N-Acetylmuramate => N-Acetylmuramic acid alpha-1-phosphate. N-Acetylmuramate + ATP <=> N-Acetylmuramic acid alpha-1-phosphate + ADP (R11024, EC 2.7.1.221). Catalysed by N-acetylmuramate 1-kinase: TQ33_0383.
Step 4: N-Acetylmuramic acid alpha-1-phosphate => UDP-N-acetylmuramate. Reaction R11025. No gene is listed for this step.

Reaction sequence 7 (genes listed for only part of it):
Step 1: alpha-D-Glucose => alpha-D-Glucose 6-phosphate. Reaction R01786 or R02189. No gene is listed for this step.
Step 2: alpha-D-Glucose 6-phosphate => D-Glucose 1-phosphate. D-Glucose 1-phosphate <=> alpha-D-Glucose 6-phosphate (R00959, EC 5.4.2.2). Catalysed by phosphomannomutase / phosphoglucomutase: TQ33_0374.
Step 3: D-Glucose 1-phosphate => UDP-glucose. UTP + D-Glucose 1-phosphate <=> Diphosphate + UDP-glucose (R00289, EC 2.7.7.9). Catalysed by UTP--glucose-1-phosphate uridylyltransferase: TQ33_1393.

Reaction sequence 8 (genes listed for only part of it):
Step 1: Sedoheptulose 7-phosphate <=> D-glycero-alpha-D-manno-Heptose 7-phosphate (R09769, EC 5.3.1.28). Catalysed by D-sedoheptulose 7-phosphate isomerase: TQ33_1716.
Step 2: D-glycero-alpha-D-manno-Heptose 7-phosphate => D-glycero-alpha-D-manno-Heptose 1,7-bisphosphate. Reaction R09770. No gene is listed for this step.
Step 3: D-glycero-alpha-D-manno-Heptose 1,7-bisphosphate => D-glycero-alpha-D-manno-Heptose 1-phosphate. D-glycero-alpha-D-manno-Heptose 1,7-bisphosphate + H2O <=> D-glycero-alpha-D-manno-Heptose 1-phosphate + Orthophosphate (R09771, EC 3.1.3.83). Catalysed by D-glycero-D-manno-heptose 1,7-bisphosphate phosphatase: TQ33_2179.
Step 4: D-glycero-alpha-D-manno-Heptose 1-phosphate => GDP-D-glycero-alpha-D-manno-heptose. Reaction R09772. No gene is listed for this step.

Further reactions:
  CDP-4-dehydro-6-deoxy-D-glucose => CDP-4-dehydro-3,6-dideoxy-D-glucose. CDP-4-dehydro-3,6-dideoxy-D-glucose + NAD+ + H2O <=> CDP-4-dehydro-6-deoxy-D-glucose + NADH + H+ (R03391, EC 1.17.1.1). Catalysed by CDP-4-dehydro-6-deoxyglucose reductase, E3: TQ33_2230.
  CDP-4-dehydro-6-deoxy-D-glucose => CDP-4-dehydro-3,6-dideoxy-D-glucose. CDP-4-dehydro-3,6-dideoxy-D-glucose + NADP+ + H2O <=> CDP-4-dehydro-6-deoxy-D-glucose + NADPH + H+ (R03392, EC 1.17.1.1). Catalysed by CDP-4-dehydro-6-deoxyglucose reductase, E3: TQ33_2230.
  D-Mannose 6-phosphate <=> D-Mannose 1-phosphate (R01818, EC 5.4.2.8). Catalysed by phosphomannomutase: TQ33_1390; phosphomannomutase / phosphoglucomutase: TQ33_0374.
  UDP-glucose => UDP-glucuronate. UDP-glucose + H2O + 2 NAD+ <=> UDP-glucuronate + 2 NADH + 2 H+ (R00286, EC 1.1.1.22). Catalysed by UDPglucose 6-dehydrogenase: TQ33_1391, TQ33_1397.
  alpha-D-Glucose 6-phosphate <=> D-Fructose 6-phosphate (R13199, EC 5.3.1.9). Catalysed by glucose-6-phosphate isomerase: TQ33_1392.
  N-Acetyl-D-glucosamine => N-Acetyl-alpha-D-glucosamine 1-phosphate. N-Acetyl-D-glucosamine + ATP <=> N-Acetyl-alpha-D-glucosamine 1-phosphate + ADP (R08968, EC 2.7.1.162, 2.7.1.-). Catalysed by N-acetylmuramate 1-kinase: TQ33_0383.

Name of this pathway: Biosynthesis of nucleotide sugars - Kangiella geojedonensis
KEGG pathway kge01250
Class: Pathway map

Modules complete in this genome:
  CMP-KDO biosynthesis, ribulose-5P => CMP-KDO (M00063)
  UDP-GlcNAc biosynthesis, prokaryotes, Fru-6P => UDP-GlcNAc (M00909)
  UDP-MurNAc biosynthesis, Fru-6P => UDP-MurNAc (M00995)
  UDP-QuiNAc biosynthesis, UDP-GlcNAc => UDP-QuiNAc (M01009)
